One subsystem of AGORA2 Bacillus cereus VD184, a genome-scale metabolic model of Bacillus cereus VD184, version 2.01: 17 reactions and 37 genes.

1. ATP:erythritol 4-phosphotransferase
   ATP + Erythritol ⇌ ADP + D-Erythritol 4-phosphate  (cytosol)
   Genes: IKC_RS05560 or WP_016122053.1

2. D-Fructose 1-Phosphate D-Glyceraldehyde-3-Phosphate-Lyase, EC 4.1.2.13
   D-Fructose 1-phosphate ⇌ Dihydroxyacetone phosphate + D-Glyceraldehyde  (cytosol)
   Genes: IKC_RS29740
   Rhea 30854; KEGG R02568; MetaNetX MNXR99460

3. Triokinase, EC 2.7.1.28
   ATP + D-Glyceraldehyde → ADP + Glyceraldehyde 3-phosphate + H+  (cytosol)
   Genes: IKC_RS04165 or IKC_RS13815 or IKC_RS32170 or IKC_RS00230 or IKC_RS07285 or WP_016124179.1 or IKC_RS11660
   KEGG R01059; MetaNetX MNXR104940

4. Fructose-2, 6-Bisphosphate 2-Phosphatase, EC 3.1.3.46
   beta-D-fructofuranose 2,6-bisphosphate(4-) + H2O → D-Fructose 6-phosphate + phosphate  (cytosol)
   Genes: IKC_RS21730 or IKC_RS15800
   KEGG R02731; MetaNetX MNXR99466

5. ADP:D-fructose-6-phosphate 1-phosphotransferase
   ADP + D-Fructose 6-phosphate ⇌ AMP + D-Fructose 1,6-bisphosphate + H+  (cytosol)
   Genes: IKC_RS03345 or WP_016121840.1

6. ITP:D-fructose-6-phosphate 1-phosphotransferase
   D-Fructose 6-phosphate + ITP(3-) ⇌ D-Fructose 1,6-bisphosphate + H+ + IDP(3-)  (cytosol)
   Genes: IKC_RS10735 or WP_000148218.1 or IKC_RS10730

7. Mannose-6-Phosphate Isomerase, EC 5.3.1.8
   D-Mannose 6-phosphate ⇌ D-Fructose 6-phosphate  (cytosol)
   Genes: (IKC_RS29010 or IKC_RS15000 or IKC_RS29365 or IKC_RS16250) or WP_000276316.1
   KEGG R01819; MetaNetX MNXR101382

8. UTP:D-Fructose-6-Phosphate 1-Phosphotransferase
   D-Fructose 6-phosphate + UTP → D-Fructose 1,6-bisphosphate + H+ + UDP  (cytosol)
   Genes: IKC_RS10730 or WP_000148218.1 or IKC_RS10735
   MetaNetX MNXR105312

9. Fucokinase, EC 2.7.1.52
   ATP + L-fucose → ADP + L-Fucose 1-phosphate + H+  (cytosol)
   Genes: IKC_RS19760 or WP_006922254.1
   MetaNetX MNXR99595

10. L-fucose:NAD+ 1-oxidoreductase
   L-fucose + NAD+ ⇌ L-Fucono-1,5-lactone + H+ + NADH  (cytosol)
   Genes: WP_016123309.1 or WP_016122682.1

11. mannose-1-phosphate guanylyltransferase, EC 2.7.7.13
   GTP + H+ + D-Mannose 1-phosphate → GDP-alpha-D-mannose(2-) + Diphosphate  (cytosol)
   Genes: (IKC_RS22860 or WP_000767075.1) or (WP_000767075.1 or IKC_RS22860)
   Rhea 15232; KEGG R00885; MetaNetX MNXR101375

12. Mannose-1-Phosphate Guanylyltransferase (GDP), EC 2.7.7.22
   GDP + H+ + D-Mannose 1-phosphate → GDP-alpha-D-mannose(2-) + phosphate  (cytosol)
   Genes: IKC_RS29370 or IKC_RS29370
   Rhea 12908; KEGG R00883; MetaNetX MNXR101376

13. Phosphomannomutase, EC 5.4.2.8
   D-Mannose 1-phosphate ⇌ D-Mannose 6-phosphate  (cytosol)
   Genes: IKC_RS22860
   Rhea 11143; KEGG R01818; MetaNetX MNXR101729

14. salicylaldehyde:NAD+ oxidoreductase
   H2O + NAD+ + Salicylaldehyde ⇌ 2 H+ + NADH + Salicylic acid, o-Hydroxybenzoic acid  (cytosol)
   Genes: WP_016122484.1 or WP_000414846.1 or IKC_RS12285 or IKC_RS20170

15. xylose isomerase, EC 5.3.1.5
   D-glucose ⇌ D-Fructose  (cytosol)
   Genes: WP_000103654.1 or IKC_RS27195
   MetaNetX MNXR93649

16. Hexokinase (D-Fructose:ATP), EC 2.7.1.1, 2.7.1.4
   ATP + D-Fructose → ADP + D-Fructose 6-phosphate + H+  (cytosol)
   Genes: WP_016121924.1 or IKC_RS04105
   KEGG R00867; MetaNetX MNXR100614

17. UTP:D-Tagatose 6-phosphate 1-phosphotransferase
   D-Tagatose 6-phosphate + UTP ⇌ H+ + D-Tagatose 1,6-biphosphate + UDP  (cytosol)
   Genes: IKC_RS10735 or IKC_RS10730 or WP_000148218.1

Subsystem: Fructose and mannose metabolism